One subsystem of 2702.468 (emmamglass/bacterialvaginosis_interactions), a genome-scale metabolic model of Gardnerella vaginalis: 3 reactions and 3 genes.
The model file names no subsystems; reactions are grouped by the subsystem or pathway that their identifiers have in BiGG, VMH, KEGG or MetaCyc, so a group may be only a fragment of its pathway.
Gene identifiers with a prefix, such as gva:HMPREF0424_0440, appear to be sequence matches in KEGG and can belong to other species.

1. Glutamate Racemase, EC 5.1.1.3
   L-Glutamate <-> D-Glutamate  (cytosol)
   Genes: gva:HMPREF0424_0440

2. UDP-N-acetylmuramoyl-L-alanine:D-glutamate ligase(ADP-forming), EC 6.3.2.9
   UDP-N-acetylmuramoyl-L-alanine + ATP + D-Glutamate -> UDP-N-acetylmuramoyl-L-alanyl-D-glutamate + ADP + Phosphate + H+  (cytosol)
   Genes: gva:HMPREF0424_1103

3. UDP-N-acetylmuramate:L-alanine ligase (ADP-forming), EC 6.3.2.8
   UDP-MurNAc + ATP + L-Alanine -> UDP-N-acetylmuramoyl-L-alanine + ADP + Phosphate + H+  (cytosol)
   Genes: gva:HMPREF0424_1100

Genes: gva:HMPREF0424_0440, gva:HMPREF0424_1100, gva:HMPREF0424_1103

Subsystem: D-Glutamine and D-glutamate metabolism